L-cysteine biosynthesis III (from L-homocysteine) in an organism or community that the file does not name
Subsystem of AC (cumbof/muODE), a genome-scale metabolic model of an organism or community that the file does not name. It holds 6 reactions and 2 genes.

1. L-cystathionine cysteine-lyase (deaminating; 2-oxobutanoate-forming) (rxn00742_c0), EC 4.4.1.1, 4.4.1.28
   H2O + Cystathionine => NH3 + 2-Oxobutyrate + L-Cysteine  (cytosol)
   Genes: CP102254_1_2138 or CP102254_1_579

2. L-Cysteine hydrogen-sulfide-lyase (deaminating; pyruvate-forming) (rxn00566_c0), EC 4.4.1.1, 4.4.1.28
   H2O + L-Cysteine => H+ + Pyruvate + NH3 + H2S  (cytosol)
   Genes: CP102254_1_2138 or CP102254_1_579
   KEGG R00782; MetaNetX MNXR96994

3. L-Cystine L-Cysteine-lyase (deaminating) (rxn01735_c0), EC 4.4.1.1, 4.4.1.28
   H2O + L-Cystine <=> Pyruvate + NH3 + Thiocysteine  (cytosol)
   Genes: CP102254_1_2138 or CP102254_1_579
   KEGG R02408; MetaNetX MNXR96943

4. Selenomethionine methanethiol-lyase (deaminating) (rxn03263_c0), EC 4.4.1.1, 4.4.1.28
   H2O + Selenomethionine <=> NH3 + 2-Oxobutyrate + Methaneselenol  (cytosol)
   Genes: CP102254_1_2138 or CP102254_1_579
   KEGG R04770; MetaNetX MNXR109104

5. Selenocystathionine Lysteine-lyase (deaminating) (rxn03374_c0), EC 4.4.1.1, 4.4.1.28
   H2O + Selenocystathionine <=> NH3 + 2-Oxobutyrate + Selenocysteine  (cytosol)
   Genes: CP102254_1_2138 or CP102254_1_579
   KEGG R04930; MetaNetX MNXR104315

6. 2-Aminobut-2-enoate aminohydrolase (spontaneous) (rxn14167_c0), EC 4.4.1.1, 4.4.1.28
   H2O + 2-Aminobut-2-enoate => NH3 + 2-Oxobutyrate  (cytosol)
   Genes: CP102254_1_2138 or CP102254_1_579
   KEGG R08637; MetaNetX MNXR112157